Pathway: RNA degradation - Lactococcus lactis AI06
KEGG pathway llj03018
Organism: Lactococcus lactis AI06 (Prokaryotes > Bacteria > Bacilli > Lactococcus)
Derived from the reference map by orthology, which does not show that the pathway is active here.
Class: Genetic Information Processing > Folding, sorting and degradation

[Genes]
  yffD (LG36_0486): Bis(5'-nucleosyl)-tetraphosphatase [K08311; EC 3.6.1.-]
  enoA (LG36_0257): Enolase [K01689; EC 4.2.1.11]
  enoB (LG36_0604): Enolase [K01689; EC 4.2.1.11]
  pnpA (LG36_1811): Polyribonucleotide nucleotidyltransferase [K00962; EC 2.7.7.8]
  rnr (LG36_1382): Ribonuclease R [K12573; EC 3.1.13.1]
  vacB2 (LG36_1195): Ribonuclease R [K12573; EC 3.1.13.1]
  rheA (LG36_0353): ATP-dependent RNA helicase, DEAD/DEAH box family [K05592; EC 5.6.2.7]
  recQ (LG36_1765): ATP-dependent DNA helicase RecQ [K03654; EC 5.6.2.4]
  ytgF (LG36_1855): Ribonuclease Y [K18682; EC 3.1.-.-]
  yciH (LG36_0286): mRNA degradation ribonuclease, metallo-beta-lactamase superfamily [K12574; EC 3.1.-.-]
  LG36_1567: ribonuclease J [K12574; EC 3.1.-.-]
  pfkA (LG36_1051): ATP-dependent 6-phosphofructokinase [K00850; EC 2.7.1.11]
  dnaK (LG36_1370): Chaperone protein DnaK [K04043]
  groEL (LG36_0393): 60 kDa chaperonin GroEL [K04077; EC 5.6.1.7]
